Gut microbiome atlas model msp_0215: Benzoate degradation
Organism: Dialister sp. Marseille-P5638 & CAG:357 (metagenomic species pangenome msp_0215)
5 reactions.
The model file names no subsystems; reactions are grouped by the subsystem or pathway that their identifiers have in BiGG, VMH, KEGG or MetaCyc, so a group may be only a fragment of its pathway.

- H+ + Glutaconyl-1-CoA => CO2 + Crotonyl-CoA in the cytosol. Glutaconyl-1-CoA carboxy-lyase (EC 4.1.1.70), no gene assigned.
- 4-Carboxymuconolactone <=> H+ + 3-Carboxy-cis,cis-muconate in the cytosol. 2-Carboxy-2,5-dihydro-5-oxofuran-2-acetate lyase (decyclizing) (EC 5.5.1.2), no gene assigned.
- H+ + 4-Carboxymuconolactone <=> CO2 + 3-oxoadipate-enol-lactone in the cytosol. 4-Carboxymuconolactone carboxy-lyase (EC 4.1.1.44), no gene assigned.
- H2O + 3-oxoadipate-enol-lactone => H+ + 3-Oxoadipate in the cytosol. 4-Carboxymethylbut-3-en-4-olide enol-lactonohydrolase (EC 3.1.1.24), no gene assigned.
- NADH + H+ + 2-Oxocyclohexane-1-carbonyl-CoA => NAD + 2-Hydroxycyclohexane-1-carboxyl-CoA in the cytosol. rxn03864 (EC 1.1.1.-), no gene assigned.